Reactions with no subsystem in Clostridium bolteae 90B7
Subsystem of AGORA2 Clostridium bolteae 90B7, a genome-scale metabolic model of Clostridium bolteae 90B7, version 2.01. It holds 17 reactions and 29 genes.

- ADP [cytosol] + 4 proton [extracellular space] + hydrogenphosphate [cytosol] => ATP [cytosol] + Water [cytosol] + 3 proton [cytosol]. ATP synthase (four protons for one ATP) (EC 3.6.3.14), encoded by HMPREF1096_RS17030 and unknown genes and (HMPREF1096_RS17015 or HMPREF1096_RS27855) and unknown gene and HMPREF1096_RS17020 and unknown gene and HMPREF1096_RS17035 and HMPREF1096_RS17025. MetaNetX MNXR81785.
- 2 proton [cytosol] + 0.5 O2 [cytosol] + Ubiquinol-8 [cytosol] => Water [cytosol] + 2 proton [extracellular space] + Ubiquinone-8 [cytosol]. cytochrome oxidase bd (ubiquinol-8: 2 protons) (EC 1.10.3.14), encoded by (unknown gene and WP_002569151.1) or (HMPREF1096_RS07285 and unknown genes and HMPREF1096_RS07280 and unknown gene). MetaNetX MNXR55178.
- 2 Fe2+ + proton + Nicotinamide adenine dinucleotide <=> 2 Fe3+ + Nicotinamide adenine dinucleotide - reduced in the cytosol. Fe2 NAD oxidoreductase, encoded by HMPREF1096_RS19800 or HMPREF1096_RS06950. MetaNetX MNXR7459.
- 0.0030965 10-Formyltetrahydrofolate + 0.0030965 2-Demethylmenaquinone 8 + 0.0030965 5-Methyltetrahydrofolate + 0.0030965 acyl carrier protein + 0.025011 Peptidoglycan polymer (n subunits) + 0.0030965 Adenosylcobalamin + 0.42793 L-alanine + 0.0030965 S-Adenosyl-L-methionine + 0.2467 L-arginine + 0.20083 L-asparagine + 0.20083 L-aspartate + 40.1102 ATP + 0.0030965 calcium(2+) + 0.0030965 Chloride + 0.010648 cardiolipin (tetraoctadecanoyl, n-C18:0) + 0.010648 cardiolipin (14-methyl-hexadecanoyl, anteiso-C17) + 0.010648 cardiolipin (15-methyl-hexadecanoyl, iso-C17) + 0.0030965 Coenzyme A + 0.0030965 Co2+ + 0.084104 CTP + 0.0030965 Cu2+ + 0.076147 L-cysteine + 0.016213 dATP + 0.015828 dCTP + 0.015828 dGTP + DNA replication + 0.016213 dTTP + 0.0030965 Flavin adenine dinucleotide oxidized + 0.0030965 Fe2+ + 0.0030965 Fe3+ + 0.21909 L-glutamine + 0.21909 L-glutamate + 0.50987 Glycine + 0.001806 glycerol teichoic acid (n=45), linked, unsubstituted + 0.001806 glycerol teichoic acid (n=45), linked, D-ala substituted + 0.001806 glycerol teichoic acid (n=45), linked, glucose substituted + 0.0030965 Reduced glutathione + 0.13541 GTP + 35.5403 Water + 0.079264 L-histidine + 0.2418 L-isoleucine + 0.0030965 potassium + 0.37539 L-leucine + 0.28544 L-lysine + 0.1278 L-methionine + 0.0030965 magnesium + 0.0030965 Mn2+ + 0.0030965 Menaquinone 8 + 0.0030965 Nicotinamide adenine dinucleotide + 0.0030965 Nicotinamide adenine dinucleotide phosphate + 0.010648 phosphatidylethanolamine (dioctadecanoyl, n-C18:0) + 0.010648 Phosphatidylethanolamine (14-methyl-hexadecanoyl, anteiso-C17) + 0.010648 Phosphatidylethanolamine (15-methyl-hexadecanoyl, iso-C17) + 0.010648 Phosphatidylglycerol (dioctadecanoyl, n-C18:0) + 0.010648 Phosphatidylglycerol (14-methyl-hexadecanoyl, anteiso-C17) + 0.010648 Phosphatidylglycerol (15-methyl-hexadecanoyl, iso-C17) + 0.15452 L-phenylalanine + 0.0030965 Protoheme + 0.18435 L-proline + Protein biosynthesis + 0.0030965 Putrescine + 0.0030965 Pyridoxal 5-phosphate + 0.0030965 Ubiquinone-8 + 0.0030965 Riboflavin + RNA transcription + 0.17946 L-serine + 0.0030965 Siroheme + 0.0030965 sulfate + 0.0030965 Spermidine + 0.001885 minor teichoic acid (acetylgalactosamine glucose phosphate, n=30) + 0.0030965 5,6,7,8-Tetrahydrofolate + 0.0030965 Thiamine diphosphate + 0.21107 L-threonine + 0.047202 L-tryptophan + 0.12068 L-tyrosine + 0.025011 Undecaprenyl diphosphate + 0.001806 UDP-D-glucuronate + 0.090832 UTP + 0.35223 L-valine + 0.0030965 Zinc => 0.025011 Peptidoglycan polymer (n-1 subunits) + 40 ADP + 0.0030965 apoprotein + Produced biomass + 0.0030965 Cobinamide + 0.0030965 5,6-Dimethylbenzimidazole + 40 proton + 39.9969 hydrogenphosphate + 0.4846 Diphosphate in the cytosol. bio1, no gene assigned.
- proton + Nicotinamide adenine dinucleotide - reduced + Riboflavin => Nicotinamide adenine dinucleotide + Reduced riboflavin in the cytosol. flavin reductase (NAD) (EC 1.5.1.36, 1.5.1.41), encoded by HMPREF1096_RS21665 or HMPREF1096_RS23175. MetaNetX MNXR82867.
- Reduced ferredoxin + Nicotinamide adenine dinucleotide phosphate => Oxidized ferredoxin + proton + Nicotinamide adenine dinucleotide phosphate - reduced in the cytosol. frdo (EC 1.18.1.2), encoded by WP_002569852.1.
- Hydrogen [cytosol] + 2 proton [cytosol] + Ubiquinone-8 [cytosol] => 2 proton [extracellular space] + Ubiquinol-8 [cytosol]. hydrogenase (ubiquinone-8: 2 protons) (EC 1.12.99.6), encoded by unknown genes and HMPREF1096_RS19580 and unknown genes. MetaNetX MNXR69266.
- proton + Nicotinamide adenine dinucleotide - reduced + Ubiquinone-8 => Nicotinamide adenine dinucleotide + Ubiquinol-8 in the cytosol. NADH dehydrogenase (ubiquinone-8 ) (EC 1.6.5.3), encoded by WP_002568865.1 or WP_002568864.1 or WP_002570186.1 or WP_002568571.1 or HMPREF1096_RS07840. MetaNetX MNXR83430.
- 4.5 proton [cytosol] + Nicotinamide adenine dinucleotide - reduced [cytosol] + Ubiquinone-8 [cytosol] => 3.5 proton [extracellular space] + Nicotinamide adenine dinucleotide [cytosol] + Ubiquinol-8 [cytosol]. NADH dehydrogenase (ubiquinone-8 & 3.5 protons) (EC 1.6.5.3), encoded by (WP_002567054.1 or WP_038282684.1) or unknown genes and HMPREF1096_RS24310 and unknown genes and HMPREF1096_RS19585 and unknown genes and HMPREF1096_RS24305). MetaNetX MNXR83431.
- 2-Demethylmenaquinone 8 [cytosol] + 3.8 proton [cytosol] + Nicotinamide adenine dinucleotide - reduced [cytosol] => 2-Demethylmenaquinol 8 [cytosol] + 2.8 proton [extracellular space] + Nicotinamide adenine dinucleotide [cytosol]. NADH dehydrogenase (demethylmenaquinone-8 & 2.8 protons) (EC 1.6.5.3), encoded by WP_002567054.1 or WP_038282684.1. MetaNetX MNXR69517.
- 2-Demethylmenaquinone 8 + proton + Nicotinamide adenine dinucleotide - reduced => 2-Demethylmenaquinol 8 + Nicotinamide adenine dinucleotide in the cytosol. NADH dehydrogenase (demethylmenaquinone-8 & 0 protons) (EC 1.6.5.3), encoded by WP_002568865.1 or WP_002568864.1 or WP_002570186.1 or WP_002568571.1 or HMPREF1096_RS07840. MetaNetX MNXR26765.
- 5 proton + 3 Nicotinamide adenine dinucleotide - reduced + Nitrite => 2 Water + 3 Nicotinamide adenine dinucleotide + Ammonium in the cytosol. nitrite Reductase (NADH) (EC 1.7.1.15), encoded by HMPREF1096_RS20040 or HMPREF1096_RS20045. MetaNetX MNXR83471.
- 5 proton + 3 Nicotinamide adenine dinucleotide phosphate - reduced + Nitrite => 2 Water + 3 Nicotinamide adenine dinucleotide phosphate + Ammonium in the cytosol. Nitrite reductase (NADP) (EC 1.7.1.4), encoded by HMPREF1096_RS20040 or HMPREF1096_RS20045. MetaNetX MNXR83472.
- Glycerol 3-phosphate + Chinone <=> Dihydroxyacetone phosphate + Hydroquinone in the cytosol. sn-glycerol 3-phosphate:quinone oxidoreductase, encoded by HMPREF1096_RS12355 or HMPREF1096_RS26025.
- 2 proton [cytosol] + Menaquinol 8 [cytosol] + 0.5 O2 [cytosol] => Water [cytosol] + 2 proton [extracellular space] + Menaquinone 8 [cytosol]. cytochrome oxidase bd (menaquinol-8: 2 protons) (EC 1.10.3.12), encoded by WP_002569151.1. MetaNetX MNXR68616.
- proton + Menaquinone 8 + Nicotinamide adenine dinucleotide - reduced => Menaquinol 8 + Nicotinamide adenine dinucleotide in the cytosol. NADH dehydrogenase (menaquinone-8 & 0 protons) (EC 1.6.5.3), encoded by WP_002568865.1 or WP_002568864.1 or WP_002570186.1 or WP_002568571.1 or HMPREF1096_RS07840. MetaNetX MNXR83428.
- 3 proton [cytosol] + Menaquinone 8 [cytosol] + Nicotinamide adenine dinucleotide - reduced [cytosol] => 2 proton [extracellular space] + Menaquinol 8 [cytosol] + Nicotinamide adenine dinucleotide [cytosol]. NADH dehydrogenase (menaquinone-8 & 2 protons) (EC 1.6.5.3), encoded by WP_038282684.1 or WP_002567054.1. MetaNetX MNXR69516.

Genes: HMPREF1096_RS17030, HMPREF1096_RS17015, HMPREF1096_RS27855, HMPREF1096_RS17020, HMPREF1096_RS17035, HMPREF1096_RS17025, WP_002569151.1, HMPREF1096_RS07285, HMPREF1096_RS07280, HMPREF1096_RS19800, HMPREF1096_RS06950, HMPREF1096_RS21665, HMPREF1096_RS23175, WP_002569852.1, HMPREF1096_RS19580, WP_002568865.1, WP_002568864.1, WP_002570186.1, WP_002568571.1, HMPREF1096_RS07840, WP_002567054.1, WP_038282684.1, HMPREF1096_RS24310, HMPREF1096_RS19585, HMPREF1096_RS24305, HMPREF1096_RS20040, HMPREF1096_RS20045, HMPREF1096_RS12355, HMPREF1096_RS26025